One subsystem of SRR9220099.asm1 (Gibbons-Lab/2021_microbiome_course_data), a genome-scale metabolic model of an organism or community that the file does not name: 13 reactions and 14 genes.
The model file names no subsystems; reactions are grouped by the subsystem or pathway that their identifiers have in BiGG, VMH, KEGG or MetaCyc, so a group may be only a fragment of its pathway.

1. Phosphoribosylpyrophosphate synthetase, EC 2.7.6.1
   ATP + Alpha-D-Ribose 5-phosphate <=> AMP + H+ + 5-Phospho-alpha-D-ribose 1-diphosphate  (cytosol)
   Genes: k141_205_12 or k141_36_15

2. ATP phosphoribosyltransferase, EC 2.4.2.17
   ATP + 5-Phospho-alpha-D-ribose 1-diphosphate => Diphosphate + 1-(5-Phosphoribosyl)-ATP  (cytosol)
   Genes: k141_177_12

3. Phosphoribosyl-ATP pyrophosphatase, EC 3.6.1.31
   H2O + 1-(5-Phosphoribosyl)-ATP => H+ + Diphosphate + 1-(5-Phosphoribosyl)-AMP  (cytosol)
   Genes: k141_177_11 or k141_177_5 or k141_223_71

4. Phosphoribosyl-AMP cyclohydrolase, EC 3.5.4.19
   H2O + 1-(5-Phosphoribosyl)-AMP => 1-(5-Phosphoribosyl)-5-[(5-phosphoribosylamino)methylideneamino]imidazole-4-carboxamide  (cytosol)
   Genes: k141_177_11 or k141_177_5

5. 1-(5-phosphoribosyl)-5-[(5-phosphoribosylamino)methylideneamino)imidazole-4-carboxamide isomerase, EC 5.3.1.16
   1-(5-Phosphoribosyl)-5-[(5-phosphoribosylamino)methylideneamino]imidazole-4-carboxamide <=> 5-[(5-phospho-1-deoxyribulos-1-ylamino)methylideneamino]-1-(5-phosphoribosyl)imidazole-4-carboxamide  (cytosol)
   Genes: k141_177_7

6. Imidazole-glycerol-3-phosphate synthase, EC 2.4.2.-, 4.1.3.-
   L-Glutamine + 5-[(5-phospho-1-deoxyribulos-1-ylamino)methylideneamino]-1-(5-phosphoribosyl)imidazole-4-carboxamide => 5-Amino-1-(5-Phospho-D-ribosyl)imidazole-4-carboxamide + D-erythro-1-(Imidazol-4-yl)glycerol 3-phosphate + L-Glutamate + H+  (cytosol)
   Genes: k141_177_6 or k141_177_8 or (k141_177_6 and k141_177_8)

7. Imidazoleglycerol-phosphate dehydratase, EC 4.2.1.19
   D-erythro-1-(Imidazol-4-yl)glycerol 3-phosphate => H2O + 3-(Imidazol-4-yl)-2-oxopropyl phosphate  (cytosol)
   Genes: k141_177_9

8. Histidinol-phosphate transaminase, EC 2.6.1.9
   L-Glutamate + 3-(Imidazol-4-yl)-2-oxopropyl phosphate => 2-Oxoglutarate + L-Histidinol phosphate  (cytosol)
   Genes: k141_123_20 or k141_176_14 or k141_177_10

9. Histidinol-phosphatase, EC 3.1.3.15
   H2O + L-Histidinol phosphate => L-Histidinol + Phosphate  (cytosol)
   Genes: k141_177_9 or k141_188_17

10. Histidinol dehydrogenase, cytosol, EC 1.1.1.23
   H2O + L-Histidinol + 2 Nicotinamide adenine dinucleotide => 3 H+ + L-Histidine + 2 Nicotinamide adenine dinucleotide - reduced  (cytosol)
   Genes: k141_177_11

11. Histidinol dehydrogenase, EC 1.1.1.23
   H2O + L-Histidinol + 2 Nicotinamide adenine dinucleotide => 3 H+ + L-Histidine + 2 Nicotinamide adenine dinucleotide - reduced  (cytosol)
   Genes: k141_177_11

12. Histidinol dehydrogenase step (Histidinal forming)
   L-Histidinol + Nicotinamide adenine dinucleotide <=> H+ + L-histidinal + Nicotinamide adenine dinucleotide - reduced  (cytosol)
   Genes: k141_177_11

13. Histidinol dehydrogenase (histidine forming)
   H2O + L-histidinal + Nicotinamide adenine dinucleotide => 2 H+ + L-Histidine + Nicotinamide adenine dinucleotide - reduced  (cytosol)
   Genes: k141_177_11

Subsystem: Histidine metabolism